One subsystem of EMBL GEMs Finegoldia magna ATCC 29328, a genome-scale metabolic model of Finegoldia magna ATCC 29328: 4 reactions and 3 genes.
The model file names no subsystems; reactions are grouped by the subsystem or pathway that their identifiers have in BiGG, VMH, KEGG or MetaCyc, so a group may be only a fragment of its pathway.

- L-Malate + NAD+ → CO2 + NADH + Pyruvate in the cytosol. Malic enzyme (NAD) (EC 1.1.1.39), encoded by WP_012290446.1.
- L-Malate + NADP+ → CO2 + NADPH + Pyruvate in the cytosol. Malic enzyme (NADP) (EC 1.1.1.40), encoded by WP_012290446.1.
- H2O + Diphosphate → H+ + 2 Phosphate in the cytosol. Inorganic diphosphatase (EC 3.6.1.1), encoded by WP_002838702.1 or WP_012290403.1.
- H2O + Inorganic triphosphate → H+ + Phosphate + Diphosphate in the cytosol. Inorganic triphosphatase (EC 3.6.1.25), encoded by WP_012290403.1.

Subsystem: Anaplerotic Reactions